# Carbon metabolism - Candidatus Desulforudis audaxviator
KEGG pathway dau01200
Organism: Candidatus Desulforudis audaxviator (Prokaryotes > Bacteria > Clostridia > Desulforudis)
The steps and any description are KEGG's general ones. This genome's genes are matched to them by orthology.
Class: Pathway map

Glycolysis (Embden-Meyerhof pathway), glucose => pyruvate (module M00001, complete in this genome):
(1) alpha-D-Glucose => alpha-D-Glucose 6-phosphate. ATP + alpha-D-Glucose <=> ADP + alpha-D-Glucose 6-phosphate (R01786, EC 2.7.1.2). Catalysed by glucokinase: Daud_0297.
(2) alpha-D-Glucose 6-phosphate <=> D-Fructose 6-phosphate (R13199, EC 5.3.1.9). Catalysed by glucose/mannose-6-phosphate isomerase: Daud_0299.
(3) D-Fructose 6-phosphate => D-Fructose 1,6-bisphosphate. ATP + D-Fructose 6-phosphate <=> ADP + D-Fructose 1,6-bisphosphate (R00756, EC 2.7.1.11). Catalysed by 6-phosphofructokinase 1: Daud_1055; ATP-dependent phosphofructokinase / diphosphate-dependent phosphofructokinase: Daud_1116.
(4) D-Fructose 1,6-bisphosphate <=> Glycerone phosphate + D-Glyceraldehyde 3-phosphate (R01068, EC 4.1.2.13). Catalysed by fructose 1,6-bisphosphate aldolase/phosphatase: Daud_1839; fructose-bisphosphate aldolase, class II: Daud_2175.
(5) Glycerone phosphate <=> D-Glyceraldehyde 3-phosphate. D-Glyceraldehyde 3-phosphate <=> Glycerone phosphate (R01015, EC 5.3.1.1). Catalysed by triosephosphate isomerase (TIM): Daud_0304.
(6) D-Glyceraldehyde 3-phosphate <=> 3-Phospho-D-glyceroyl phosphate. D-Glyceraldehyde 3-phosphate + Orthophosphate + NAD+ <=> 3-Phospho-D-glyceroyl phosphate + NADH + H+ (R01061, EC 1.2.1.12). Catalysed by glyceraldehyde 3-phosphate dehydrogenase (phosphorylating): Daud_0302, Daud_0881, Daud_1270.
(7) 3-Phospho-D-glyceroyl phosphate <=> 3-Phospho-D-glycerate. ATP + 3-Phospho-D-glycerate <=> ADP + 3-Phospho-D-glyceroyl phosphate (R01512, EC 2.7.2.3). Catalysed by phosphoglycerate kinase: Daud_0303.
(8) 3-Phospho-D-glycerate <=> 2-Phospho-D-glycerate. 2-Phospho-D-glycerate <=> 3-Phospho-D-glycerate (R01518, EC 5.4.2.12). Catalysed by 2,3-bisphosphoglycerate-independent phosphoglycerate mutase: Daud_0305; 2,3-bisphosphoglycerate-independent phosphoglycerate mutase: Daud_1058.
(9) 2-Phospho-D-glycerate <=> Phosphoenolpyruvate. 2-Phospho-D-glycerate <=> Phosphoenolpyruvate + H2O (R00658, EC 4.2.1.11). Catalysed by enolase 1/2/3: Daud_0306.
(10) Phosphoenolpyruvate => Pyruvate. ATP + Pyruvate <=> ADP + Phosphoenolpyruvate (R00200, EC 2.7.1.40). Catalysed by pyruvate kinase: Daud_1056.

Reductive acetyl-CoA pathway (Wood-Ljungdahl pathway) (module M00377, complete in this genome):
(1) CO2 <=> CO. CO + H2O + 2 Oxidized ferredoxin <=> CO2 + 2 Reduced ferredoxin + 2 H+ (R07157, EC 1.2.7.4). Catalysed by anaerobic carbon-monoxide dehydrogenase, CODH/ACS complex subunit alpha: Daud_0105; anaerobic carbon-monoxide dehydrogenase, CODH/ACS complex subunit epsilon: Daud_0106; anaerobic carbon-monoxide dehydrogenase catalytic subunit: Daud_0870.
(2) From the substrate of step 1: CO2 => Formate. Formate + NADP+ <=> CO2 + NADPH + H+ (R00134, EC 1.17.1.10). Catalysed by formate dehydrogenase (NADP+) alpha subunit: Daud_0104.
(3) Formate + Tetrahydrofolate => 10-Formyltetrahydrofolate. Tetrahydrofolate + Formate + ATP <=> ADP + Orthophosphate + 10-Formyltetrahydrofolate (R00943, EC 6.3.4.3). Catalysed by formate--tetrahydrofolate ligase: Daud_0089, Daud_0118.
(4) 10-Formyltetrahydrofolate => 5,10-Methenyltetrahydrofolate. 5,10-Methenyltetrahydrofolate + H2O <=> 10-Formyltetrahydrofolate + H+ (R01655, EC 3.5.4.9). Catalysed by methylenetetrahydrofolate dehydrogenase (NADP+) / methenyltetrahydrofolate cyclohydrolase: Daud_0103, Daud_1022; methenyltetrahydrofolate cyclohydrolase: Daud_1023.
(5) 5,10-Methenyltetrahydrofolate => 5,10-Methylenetetrahydrofolate. 5,10-Methylenetetrahydrofolate + NADP+ <=> 5,10-Methenyltetrahydrofolate + NADPH (R01220, EC 1.5.1.5). Catalysed by methylenetetrahydrofolate dehydrogenase (NADP+) / methenyltetrahydrofolate cyclohydrolase: Daud_0103, Daud_1022.
(6) 5,10-Methylenetetrahydrofolate => 5-Methyltetrahydrofolate. 5-Methyltetrahydrofolate + NAD+ <=> 5,10-Methylenetetrahydrofolate + NADH + H+ (R07168, EC 1.5.1.54). Catalysed by methylenetetrahydrofolate reductase (NADH): Daud_0117, Daud_0880.
(7) CO + 5-Methyltetrahydrofolate => Tetrahydrofolate + Acetyl-CoA. 5-Methyltetrahydrofolate + Co(I) corrinoid protein + H+ <=> Methyl-Co(III) corrinoid protein + Tetrahydrofolate (R02289, EC 2.1.1.258). Catalysed by 5-methyltetrahydrofolate corrinoid/iron sulfur protein methyltransferase: Daud_0113, Daud_0876. Then: Acetyl-CoA + Co(I) corrinoid protein + H+ <=> CO + Methyl-Co(III) corrinoid protein + CoA (R08433, EC 2.3.1.169). Catalysed by acetyl-CoA synthase: Daud_0871. Alternatively: Tetrahydrofolate + Acetyl-CoA <=> 5-Methyltetrahydrofolate + CoA + CO (R10243, EC 2.1.1.258, 2.3.1.169). Catalysed by acetyl-CoA decarbonylase/synthase, CODH/ACS complex subunit delta: Daud_0114, Daud_0875; acetyl-CoA decarbonylase/synthase, CODH/ACS complex subunit gamma: Daud_0112, Daud_0872; acetyl-CoA synthase: Daud_0871; 5-methyltetrahydrofolate corrinoid/iron sulfur protein methyltransferase: Daud_0113, Daud_0876.

Pentose phosphate pathway, non-oxidative phase, fructose-6P => ribose-5P (module M00007, complete in this genome):
(1) D-Fructose 6-phosphate + D-Glyceraldehyde 3-phosphate <=> D-Erythrose 4-phosphate + D-Xylulose 5-phosphate (R01067, EC 2.2.1.1). Catalysed by transketolase: Daud_2077, Daud_2078.
(2) D-Erythrose 4-phosphate + D-Fructose 6-phosphate <=> Sedoheptulose 7-phosphate + D-Glyceraldehyde 3-phosphate. Sedoheptulose 7-phosphate + D-Glyceraldehyde 3-phosphate <=> D-Erythrose 4-phosphate + D-Fructose 6-phosphate (R08575, EC 2.2.1.2). Catalysed by transaldolase: Daud_2174.
(3) Sedoheptulose 7-phosphate + D-Glyceraldehyde 3-phosphate <=> D-Ribose 5-phosphate + D-Xylulose 5-phosphate (R01641, EC 2.2.1.1). Catalysed by transketolase: Daud_2077, Daud_2078.
(4) D-Xylulose 5-phosphate <=> D-Ribulose 5-phosphate. D-Ribulose 5-phosphate <=> D-Xylulose 5-phosphate (R01529, EC 5.1.3.1). Catalysed by ribulose-phosphate 3-epimerase: Daud_1586.
(5) D-Ribulose 5-phosphate <=> D-Ribose 5-phosphate. D-Ribose 5-phosphate <=> D-Ribulose 5-phosphate (R01056, EC 5.3.1.6). Catalysed by ribose 5-phosphate isomerase B: Daud_2148.

Acetyl-CoA pathway, CO2 => acetyl-CoA (module M00422, complete in this genome):
(1) CO2 <=> CO. Reaction R07157 (Daud_0105, Daud_0106, Daud_0870), as in step 1 of module M00377.
(2) CO => Acetyl-CoA. Acetyl-CoA + 5,6,7,8-Tetrahydromethanopterin <=> CoA + 5-Methyl-5,6,7,8-tetrahydromethanopterin + CO (R09096). Catalysed by acetyl-CoA decarbonylase/synthase, CODH/ACS complex subunit beta: Daud_0111; acetyl-CoA decarbonylase/synthase, CODH/ACS complex subunit delta: Daud_0114, Daud_0875; acetyl-CoA decarbonylase/synthase, CODH/ACS complex subunit gamma: Daud_0112, Daud_0872. Alternatively: Acetyl-CoA + Tetrahydrosarcinapterin <=> CoA + 5-Methyl-H4SPT + CO (R10219). Catalysed by acetyl-CoA decarbonylase/synthase, CODH/ACS complex subunit beta: Daud_0111; acetyl-CoA decarbonylase/synthase, CODH/ACS complex subunit delta: Daud_0114, Daud_0875; acetyl-CoA decarbonylase/synthase, CODH/ACS complex subunit gamma: Daud_0112, Daud_0872.

CAM (Crassulacean acid metabolism), dark (module M00168, complete in this genome):
(1) Phosphoenolpyruvate + CO2 => Oxaloacetate. Orthophosphate + Oxaloacetate <=> H2O + Phosphoenolpyruvate + CO2 (R00345, EC 4.1.1.31). Catalysed by phosphoenolpyruvate carboxylase: Daud_0773.
(2) Oxaloacetate <=> (S)-Malate. (S)-Malate + NAD+ <=> Oxaloacetate + NADH + H+ (R00342, EC 1.1.1.37). Catalysed by malate dehydrogenase: Daud_1121.

Reductive pentose phosphate cycle (Calvin cycle) (module M00165, partly present):
(1) CO2 + D-Ribulose 1,5-bisphosphate => 3-Phospho-D-glycerate. Reaction R00024. No gene is listed for this step.
(2) 3-Phospho-D-glycerate <=> 3-Phospho-D-glyceroyl phosphate. Reaction R01512 (Daud_0303), as in step 7 of module M00001.
(3) 3-Phospho-D-glyceroyl phosphate <=> D-Glyceraldehyde 3-phosphate. Reaction R01061 (Daud_0302, Daud_0881, Daud_1270), as in step 6 of module M00001.
(4) D-Glyceraldehyde 3-phosphate <=> Glycerone phosphate. Reaction R01015 (Daud_0304), as in step 5 of module M00001.
(5) D-Glyceraldehyde 3-phosphate + Glycerone phosphate <=> D-Fructose 1,6-bisphosphate. Reaction R01068 (Daud_1839, Daud_2175), as in step 4 of module M00001.
(6) D-Fructose 1,6-bisphosphate => D-Fructose 6-phosphate. D-Fructose 1,6-bisphosphate + H2O <=> D-Fructose 6-phosphate + Orthophosphate (R00762, EC 3.1.3.11). Catalysed by fructose 1,6-bisphosphate aldolase/phosphatase: Daud_1839.
(7) D-Fructose 6-phosphate + D-Glyceraldehyde 3-phosphate <=> D-Erythrose 4-phosphate + D-Xylulose 5-phosphate. Reaction R01067 (Daud_2077, Daud_2078), as in step 1 of module M00007.
(8) D-Erythrose 4-phosphate + Glycerone phosphate => Sedoheptulose 1,7-bisphosphate. Sedoheptulose 1,7-bisphosphate <=> Glycerone phosphate + D-Erythrose 4-phosphate (R01829, EC 4.1.2.13). Catalysed by fructose-bisphosphate aldolase, class II: Daud_2175.
(9) From the product of step 7: D-Erythrose 4-phosphate + D-Fructose 6-phosphate <=> Sedoheptulose 7-phosphate + D-Glyceraldehyde 3-phosphate. Reaction R08575 (Daud_2174), as in step 2 of module M00007.
(10) From the product of step 8: Sedoheptulose 1,7-bisphosphate => Sedoheptulose 7-phosphate. Reaction R01845. No gene is listed for this step.
(11) Sedoheptulose 7-phosphate + D-Glyceraldehyde 3-phosphate <=> D-Ribose 5-phosphate + D-Xylulose 5-phosphate. Reaction R01641 (Daud_2077, Daud_2078), as in step 3 of module M00007.
(12) D-Ribose 5-phosphate <=> D-Ribulose 5-phosphate. Reaction R01056 (Daud_2148), as in step 5 of module M00007.
(13) From the product of step 11: D-Xylulose 5-phosphate <=> D-Ribulose 5-phosphate. Reaction R01529 (Daud_1586), as in step 4 of module M00007.
(14) D-Ribulose 5-phosphate => D-Ribulose 1,5-bisphosphate. Reaction R01523. No gene is listed for this step.

Methanogenesis, acetate => methane (module M00357, partly present):
(1) Acetate <=> Acetyl phosphate. Reaction R00315. No gene is listed for this step.
(2) Acetyl phosphate <=> Acetyl-CoA. Reaction R00230. No gene is listed for this step.
Alternative to steps 1-2: Acetate => Acetyl-CoA. ATP + Acetate + CoA <=> AMP + Diphosphate + Acetyl-CoA (R00235, EC 6.2.1.1). Catalysed by acetyl-CoA synthetase: Daud_1572.
(3) Acetyl-CoA => 5-Methyl-5,6,7,8-tetrahydromethanopterin. Reaction R09096 (Daud_0111, Daud_0114, Daud_0875, Daud_0112, Daud_0872), as in step 2 of module M00422.
(4) 5-Methyl-5,6,7,8-tetrahydromethanopterin + Coenzyme M => 2-(Methylthio)ethanesulfonate. Reaction R04347. No gene is listed for this step.
(5) 2-(Methylthio)ethanesulfonate + Coenzyme B => Methane + Coenzyme M 7-mercaptoheptanoylthreonine-phosphate heterodisulfide. Reaction R04541. No gene is listed for this step.
(6) Coenzyme M 7-mercaptoheptanoylthreonine-phosphate heterodisulfide => Coenzyme B + Coenzyme M. Coenzyme B + Coenzyme M + 2 Oxidized ferredoxin <=> Coenzyme M 7-mercaptoheptanoylthreonine-phosphate heterodisulfide + 2 Reduced ferredoxin + 2 H+ (R11931, EC 1.8.7.3). Catalysed by heterodisulfide reductase subunit A2: Daud_0092, Daud_0565, Daud_0877; heterodisulfide reductase subunit B2: Daud_0564, Daud_1251, Daud_1881; heterodisulfide reductase subunit C2: Daud_0563, Daud_1252, Daud_1882. Alternatively: Coenzyme B + Coenzyme M + 2 Coenzyme F420 + 2 Reduced ferredoxin + 2 H+ <=> Coenzyme M 7-mercaptoheptanoylthreonine-phosphate heterodisulfide + 2 Reduced coenzyme F420 + 2 Oxidized ferredoxin (R11928, EC 1.8.98.4). Catalysed by heterodisulfide reductase subunit A2: Daud_0092, Daud_0565, Daud_0877; heterodisulfide reductase subunit B2: Daud_0564, Daud_1251, Daud_1881; heterodisulfide reductase subunit C2: Daud_0563, Daud_1252, Daud_1882. Alternatively: Coenzyme B + Coenzyme M + 2 Reduced ferredoxin + 2 H+ <=> Coenzyme M 7-mercaptoheptanoylthreonine-phosphate heterodisulfide + 2 Oxidized ferredoxin + 2 Hydrogen (R11943, EC 1.8.98.5). Catalysed by heterodisulfide reductase subunit A2: Daud_0092, Daud_0565, Daud_0877; heterodisulfide reductase subunit B2: Daud_0564, Daud_1251, Daud_1881; heterodisulfide reductase subunit C2: Daud_0563, Daud_1252, Daud_1882; F420-non-reducing hydrogenase large subunit: Daud_1651; F420-non-reducing hydrogenase iron-sulfur subunit: Daud_0115, Daud_0566, Daud_0878, Daud_1653; F420-non-reducing hydrogenase small subunit: Daud_1652. Alternatively: Coenzyme B + Coenzyme M + 2 Reduced ferredoxin + 2 CO2 + 2 H+ <=> Coenzyme M 7-mercaptoheptanoylthreonine-phosphate heterodisulfide + 2 Oxidized ferredoxin + 2 Formate (R11944, EC 1.8.98.6). Catalysed by formate dehydrogenase (coenzyme F420) beta subunit: Daud_0567; heterodisulfide reductase subunit A2: Daud_0092, Daud_0565, Daud_0877; heterodisulfide reductase subunit B2: Daud_0564, Daud_1251, Daud_1881; heterodisulfide reductase subunit C2: Daud_0563, Daud_1252, Daud_1882; F420-non-reducing hydrogenase iron-sulfur subunit: Daud_0115, Daud_0566, Daud_0878, Daud_1653.

Incomplete reductive citrate cycle, acetyl-CoA => oxoglutarate (module M00620, partly present):
(1) Acetyl-CoA <=> Pyruvate. 2 Reduced ferredoxin + Acetyl-CoA + CO2 + 2 H+ <=> 2 Oxidized ferredoxin + Pyruvate + CoA (R01196, EC 1.2.7.1, 1.2.7.11). Catalysed by pyruvate ferredoxin oxidoreductase alpha subunit: Daud_1962, Daud_1966; pyruvate ferredoxin oxidoreductase beta subunit: Daud_1961, Daud_1965; pyruvate ferredoxin oxidoreductase delta subunit: Daud_1963; pyruvate ferredoxin oxidoreductase gamma subunit: Daud_1964; 2-oxoglutarate/2-oxoacid ferredoxin oxidoreductase subunit alpha: Daud_1608, Daud_2075; 2-oxoglutarate/2-oxoacid ferredoxin oxidoreductase subunit beta: Daud_1607.
(2) Pyruvate => Oxaloacetate. Reaction R00344. No gene is listed for this step.
(3) Oxaloacetate <=> (S)-Malate. Reaction R00342 (Daud_1121), as in step 2 of module M00168.
(4) (S)-Malate <=> Fumarate. (S)-Malate <=> Fumarate + H2O (R01082, EC 4.2.1.2). Catalysed by fumarate hydratase subunit alpha: Daud_1254, Daud_1927; fumarate hydratase subunit beta: Daud_1253, Daud_1928.
(5) Fumarate <=> Succinate. Reaction R10660. No gene is listed for this step.
(6) Succinate <=> Succinyl-CoA. Reaction R00405. No gene is listed for this step.
(7) Succinyl-CoA <=> 2-Oxoglutarate. 2 Reduced ferredoxin + Succinyl-CoA + CO2 + 2 H+ <=> 2 Oxidized ferredoxin + 2-Oxoglutarate + CoA (R01197, EC 1.2.7.11, 1.2.7.3). Catalysed by 2-oxoglutarate/2-oxoacid ferredoxin oxidoreductase subunit alpha: Daud_1608, Daud_2075; 2-oxoglutarate/2-oxoacid ferredoxin oxidoreductase subunit beta: Daud_1607; 2-oxoglutarate ferredoxin oxidoreductase subunit delta: Daud_1609, Daud_2072; 2-oxoglutarate ferredoxin oxidoreductase subunit gamma: Daud_1606, Daud_2073.

Serine biosynthesis, glycerate-3P => serine (module M00020, partly present):
(1) 3-Phospho-D-glycerate => 3-Phosphonooxypyruvate. 3-Phospho-D-glycerate + NAD+ <=> 3-Phosphonooxypyruvate + NADH + H+ (R01513, EC 1.1.1.95). Catalysed by D-3-phosphoglycerate dehydrogenase / 2-oxoglutarate reductase: Daud_0012.
(2) 3-Phosphonooxypyruvate => O-Phospho-L-serine. Reaction R04173. No gene is listed for this step.
(3) O-Phospho-L-serine => L-Serine. O-Phospho-L-serine + H2O <=> L-Serine + Orthophosphate (R00582, EC 3.1.3.3). Catalysed by phosphoserine phosphatase: Daud_0825; phosphoserine phosphatase: Daud_1067.

Further reactions:
Acetyl-CoA => Malonyl-CoA. ATP + Acetyl-CoA + HCO3- <=> ADP + Orthophosphate + Malonyl-CoA (R00742, EC 6.4.1.2). Catalysed by acetyl-CoA carboxylase, biotin carboxylase subunit: Daud_1016; acetyl-CoA carboxylase carboxyl transferase subunit alpha: Daud_1054; acetyl-CoA carboxylase carboxyl transferase subunit beta: Daud_1053.
Pyruvate => Phosphoenolpyruvate. ATP + Pyruvate + H2O <=> AMP + Phosphoenolpyruvate + Orthophosphate (R00199, EC 2.7.9.2). Catalysed by pyruvate, water dikinase: Daud_1946.
Pyruvate => Phosphoenolpyruvate. ATP + Pyruvate + Orthophosphate <=> AMP + Phosphoenolpyruvate + Diphosphate (R00206, EC 2.7.9.1). Catalysed by pyruvate, orthophosphate dikinase: Daud_1926.
Glycine => L-Serine. 5,10-Methylenetetrahydrofolate + Glycine + H2O <=> Tetrahydrofolate + L-Serine (R00945, EC 2.1.2.1). Catalysed by glycine hydroxymethyltransferase: Daud_2147.
CO2 <=> Formylmethanofuran. Formylmethanofuran + 2 Oxidized ferredoxin + H2O <=> Methanofuran + 2 Reduced ferredoxin + CO2 + 2 H+ (R03015, EC 1.2.7.12). Catalysed by formylmethanofuran dehydrogenase subunit E: Daud_1104.
Oxaloacetate => Phosphoenolpyruvate. ATP + Oxaloacetate <=> ADP + Phosphoenolpyruvate + CO2 (R00341, EC 4.1.1.49). Catalysed by phosphoenolpyruvate carboxykinase (ATP): Daud_1563.
Isocitrate <=> 2-Oxoglutarate. Isocitrate + NAD+ <=> 2-Oxoglutarate + CO2 + NADH + H+ (R00709, EC 1.1.1.41). Catalysed by isocitrate dehydrogenase (NAD+): Daud_1038.
L-Serine => O-Acetyl-L-serine. L-Serine + Acetyl-CoA <=> O-Acetyl-L-serine + CoA (R00586, EC 2.3.1.30). Catalysed by serine O-acetyltransferase: Daud_0187.
D-Ribose 5-phosphate <=> 5-Phospho-alpha-D-ribose 1-diphosphate. ATP + D-Ribose 5-phosphate <=> AMP + 5-Phospho-alpha-D-ribose 1-diphosphate (R01049, EC 2.7.6.1). Catalysed by ribose-phosphate pyrophosphokinase: Daud_0069.
D-Glyceraldehyde => D-Glycerate. D-Glyceraldehyde + H2O + Oxidized ferredoxin <=> D-Glycerate + H+ + Reduced ferredoxin (R08571, EC 1.2.7.5). Catalysed by aldehyde:ferredoxin oxidoreductase: Daud_0135, Daud_0279.
alpha-D-Glucose 6-phosphate <=> beta-D-Fructose 6-phosphate (R02740, EC 5.3.1.9). Catalysed by glucose/mannose-6-phosphate isomerase: Daud_0299.
L-Serine => Ammonia + Pyruvate. L-Serine <=> Pyruvate + Ammonia (R00220, EC 4.3.1.19). Catalysed by threonine dehydratase: Daud_0066.
Formylmethanofuran => Formate. Formylmethanofuran + H2O <=> Formate + Methanofuran (R08060, EC 1.2.7.12). Catalysed by formylmethanofuran dehydrogenase subunit E: Daud_1104.
Formate => CO2. Formate + NAD+ <=> H+ + CO2 + NADH (R00519, EC 1.17.1.9). Catalysed by formate dehydrogenase major subunit: Daud_1580, Daud_1581; formate dehydrogenase iron-sulfur subunit: Daud_0134, Daud_0369, Daud_1043, Daud_1579; formate dehydrogenase subunit gamma: Daud_1941.
Formate => CO2. Formate + Coenzyme F420 <=> CO2 + Reduced coenzyme F420 (R10797, EC 1.17.98.3). Catalysed by formate dehydrogenase (coenzyme F420) beta subunit: Daud_0567.

Modules complete in this genome:
Glycolysis, core module involving three-carbon compounds (M00002)
PRPP biosynthesis, ribose-5P => PRPP (M00005)
Glycolysis (Embden-Meyerhof pathway), glucose => pyruvate (M00001)
Reductive acetyl-CoA pathway (Wood-Ljungdahl pathway) (M00377)
Pentose phosphate pathway, non-oxidative phase, fructose-6P => ribose-5P (M00007)
Acetyl-CoA pathway, CO2 => acetyl-CoA (M00422)
CAM (Crassulacean acid metabolism), dark (M00168)
Pyruvate oxidation, pyruvate => acetyl-CoA (M00307)
